Collinsella_aerofaciens_MODEL (pavan-kumar-s/community_modelling): molybdenum cofactor biosynthesis
Organism: Collinsella aerofaciens
5 reactions and 5 genes.
The model file names no subsystems; reactions are grouped by the subsystem or pathway that their identifiers have in BiGG, VMH, KEGG or MetaCyc, so a group may be only a fragment of its pathway.

1. rxn45425_c0, EC 4.1.99.22
   S-Adenosyl-L-methionine + GTP + A(H2) <=> L-Methionine + H+ + 5'-Deoxyadenosine + an oxidized electron carrier + (8S)-3',8-cyclo-7,8-dihydroguanosine 5'-triphosphate  (cytosol)
   Genes: Collinsella_aerofaciens.CDS.1423

2. rxn45996_c0, EC 4.6.1.17
   H2O + (8S)-3',8-cyclo-7,8-dihydroguanosine 5'-triphosphate <=> PPi + 8-amino-2,12,12-trihydroxy-4,4a,5a,6,9,10,11,11a,12,12a-decahydro-[1,3,2]dioxaphosphinino[4',5':5,6]pyrano[3,2-g]pteridine 2-oxide  (cytosol)
   Genes: Collinsella_aerofaciens.CDS.1422

3. thiocarboxylated molybdopterin synthase:cyclic pyranopterin monophosphate sulfurtransferase, EC 2.8.1.12
   Molybdopterin + 2 MPT-Synthases => H2O + 8-amino-2,12,12-trihydroxy-4,4a,5a,6,9,10,11,11a,12,12a-decahydro-[1,3,2]dioxaphosphinino[4',5':5,6]pyrano[3,2-g]pteridine 2-oxide + 2 Thiocarboxylated-MPT-synthases  (cytosol)
   Genes: Collinsella_aerofaciens.CDS.1573

4. ATP:molybdopterin adenylyltransferase, EC 2.7.7.75
   ATP + Molybdopterin <=> PPi + 5'-O-{[({[(5aR,8R,9aR)-2-amino-4-oxo-6-sulfanyl-7-sulfido-3,5,5a,8,9a,10-hexahydro-4H-pyrano[3,2-g]pteridin-8-yl]methoxy}phosphinato)oxy]phosphinato}adenosine  (cytosol)
   Genes: Collinsella_aerofaciens.CDS.1015

5. adenylyl-molybdopterin:molybdate molybdate transferase (AMP-forming), EC 2.10.1.1
   H+ + Molybdate + 5'-O-{[({[(5aR,8R,9aR)-2-amino-4-oxo-6-sulfanyl-7-sulfido-3,5,5a,8,9a,10-hexahydro-4H-pyrano[3,2-g]pteridin-8-yl]methoxy}phosphinato)oxy]phosphinato}adenosine => H2O + AMP + Mo-molybdopterin  (cytosol)
   Genes: Collinsella_aerofaciens.CDS.1016